Generated from BioCyc Pathway/Genome Database (bernardnguyen/RetSynth): 3-phenylpropanoate degradation
Organism: an organism or community that the file does not name
6 reactions.

reaction | equation | compartment | EC | gene rule | PMID
1.14.13.58-RXN | benzoyl-CoA + oxygen + NADPH + H+ => 3-hydroxybenzoyl-CoA + H2O + NADP+ | CCO-CYTOSOL | 1.14.13.58 | - | -
R246-RXN | 3-hydroxybenzoyl-CoA + oxygen + a reduced electron acceptor => gentisate + CoA + H+ + an oxidized electron acceptor | CCO-CYTOSOL | - | - | -
R242-RXN | 3-phenylpropanoyl-CoA + an oxidized electron acceptor => a cinnamoyl-CoA + a reduced electron acceptor | CCO-CYTOSOL | - | - | -
R243-RXN | a cinnamoyl-CoA + H2O => 3-hydroxy-3-phenylpropanoyl-CoA | CCO-CYTOSOL | - | - | -
R244-RXN | 3-hydroxy-3-phenylpropanoyl-CoA + NAD+ => 3-oxo-3-phenylpropanoyl-CoA + H+ + NADH | CCO-CYTOSOL | - | - | -
R241-RXN | 3-phenylpropanoate + ATP + CoA => 3-phenylpropanoyl-CoA + AMP + diphosphate | CCO-CYTOSOL | - | - | -